Cardiolipin Biosynthesis CL(18:3(6Z,9Z,12Z)/18:3(6Z,9Z,12Z)/18:3(6Z,9Z,12Z)/20:0) (SMP0082024, PW083040)

Organism: Arabidopsis thaliana
Category: Metabolic

Summary:
Cardiolipin (CL) is an important component of the inner mitochondrial membrane, and it is essential for the optimal function of numerous enzymes that are involved in mitochondrial energy metabolism (Wikipedia). Cardiolipin biosynthesis occurs mainly in the mitochondria. All membrane-localized enzymes are coloured dark green in the image. First, dihydroxyacetone phosphate (or glycerone phosphate) from glycolysis is used by the chloroplastic enzyme glycerol-3-phosphate dehydrogenase [NAD(+)] to synthesize sn-glycerol 3-phosphate. Second, the mitochondrial enzyme glycerol-3-phosphate acyltransferase esterifies an acyl-group to the sn-1 position of sn-glycerol 3-phosphate to form 1-acyl-sn-glycerol 3-phosphate (lysophosphatidic acid or LPA). Third, the enzyme 1-acyl-sn-glycerol-3-phosphate acyltransferase converts LPA into phosphatidic acid (PA or 1,2-diacyl-sn-glycerol 3-phosphate) by esterifying an acyl-group to the sn-2 position of the glycerol backbone. PA is then transferred to the inner mitochondrial membrane to continue cardiolipin synthesis. Fourth, magnesium-dependent phosphatidate cytidylyltransferase catalyzes the conversion of PA into CDP-diacylglycerol. Fifth, CDP-diacylglycerol--glycerol-3-phosphate 3-phosphatidyltransferase synthesizes phosphatidylglycerophosphate (PGP). Sixth, phosphatidylglycerophosphatase and protein-tyrosine phosphatase dephosphorylates PGP to form phosphatidylglycerol (PG). Last, cardiolipin synthase catalyzes the synthesis of cardiolipin by transferring a phosphatidyl group from a second CDP-diacylglycerol to PG. It requires a divalent metal cation cofactor.

Proteins:
Cardiolipin synthase (CMP-forming), mitochondrial (CLS, Q93YW7); Phosphatidate cytidylyltransferase 1 (CDS1, O04928); 1-acyl-sn-glycerol-3-phosphate acyltransferase 3 (LPAT3, Q9SYC8); Putative dual specificity protein phosphatase DSP8 (AT2G35680, Q9ZQP1); glycerol-3-phosphate acyltransferase 1 (GPAT1, Q9SHJ5); CDP-diacylglycerol--glycerol-3-phosphate 3-phosphatidyltransferase 1, chloroplastic (PGP1, O80952); Glycerol-3-phosphate dehydrogenase [NAD(+)] 1, chloroplastic (DHAPRD, Q9SCX9)

Metabolites:
CDP-DG(18:3(6Z,9Z,12Z)/18:3(6Z,9Z,12Z)); CDP-DG(18:3(6Z,9Z,12Z)/20:0); CL(18:3(6Z,9Z,12Z)/18:3(6Z,9Z,12Z)/18:3(6Z,9Z,12Z)/20:0); Coenzyme A; Cytidine monophosphate; Cytidine triphosphate; Dihydroxyacetone phosphate; Glycerol 3-phosphate; Hydrogen Ion; LPA(18:3(6Z,9Z,12Z)/0:0); NAD; NADH; PA(18:3(6Z,9Z,12Z)/18:3(6Z,9Z,12Z)); PG(18:3(6Z,9Z,12Z)/18:3(6Z,9Z,12Z)); PGP(18:3(6Z,9Z,12Z)/18:3(6Z,9Z,12Z)); Phosphate; Pyrophosphate; Water; gamma-Linolenoyl-CoA

Reactions:
1. NADH + Dihydroxyacetone phosphate + Hydrogen Ion => NAD + Glycerol 3-phosphate; catalysed by Glycerol-3-phosphate dehydrogenase [NAD(+)], chloroplastic (DHAPRD)
2. gamma-Linolenoyl-CoA + Glycerol 3-phosphate => Coenzyme A + LPA(18:3(6Z,9Z,12Z)/0:0); catalysed by glycerol-3-phosphate acyltransferase 1 (GPAT1)
3. LPA(18:3(6Z,9Z,12Z)/0:0) + gamma-Linolenoyl-CoA => Coenzyme A + PA(18:3(6Z,9Z,12Z)/18:3(6Z,9Z,12Z)); catalysed by 1-acyl-sn-glycerol-3-phosphate acyltransferase 3 (LPAT3)
4. Transport: PA(18:3(6Z,9Z,12Z)/18:3(6Z,9Z,12Z)) [Mitochondrial Outer Membrane] => PA(18:3(6Z,9Z,12Z)/18:3(6Z,9Z,12Z)) [Mitochondrial Inner Membrane]
5. Cytidine triphosphate + PA(18:3(6Z,9Z,12Z)/18:3(6Z,9Z,12Z)) => CDP-DG(18:3(6Z,9Z,12Z)/18:3(6Z,9Z,12Z)) + Pyrophosphate; catalysed by Phosphatidate cytidylyltransferase 1 (CDS1); EC 2.7.7.41
6. CDP-DG(18:3(6Z,9Z,12Z)/18:3(6Z,9Z,12Z)) + Glycerol 3-phosphate => Cytidine monophosphate + PGP(18:3(6Z,9Z,12Z)/18:3(6Z,9Z,12Z)); catalysed by CDP-diacylglycerol--glycerol-3-phosphate 3-phosphatidyltransferase 1, chloroplastic (PGP1); EC 2.7.8.5
7. Water + PGP(18:3(6Z,9Z,12Z)/18:3(6Z,9Z,12Z)) => PG(18:3(6Z,9Z,12Z)/18:3(6Z,9Z,12Z)) + Phosphate; catalysed by Putative dual specificity protein phosphatase DSP8 (AT2G35680)
8. CDP-DG(18:3(6Z,9Z,12Z)/20:0) + PG(18:3(6Z,9Z,12Z)/18:3(6Z,9Z,12Z)) => Cytidine monophosphate + CL(18:3(6Z,9Z,12Z)/18:3(6Z,9Z,12Z)/18:3(6Z,9Z,12Z)/20:0); catalysed by Cardiolipin synthase (CMP-forming), mitochondrial (CLS)

Linked pathways:
Glycolysis via Dihydroxyacetone phosphate